Glycolysis / Gluconeogenesis in Brachybacterium paraconglomeratum LC44
Subsystem of EMBL GEMs Brachybacterium paraconglomeratum LC44, a genome-scale metabolic model of Brachybacterium paraconglomeratum LC44. It holds 20 reactions and 33 genes.
The model file names no subsystems; reactions are grouped by the subsystem or pathway that their identifiers have in BiGG, VMH, KEGG or MetaCyc, so a group may be only a fragment of its pathway.

- Ethanol + NADP+ <-> Acetaldehyde + H+ + NADPH in the cytosol. Alcohol dehydrogenase (ethanol, NADP) (EC 1.1.1.1, 1.1.1.184, 1.1.1.2), encoded by WP_010552243.1 or WP_029360225.1.
- D-Glycerate 2-phosphate <-> H2O + Phosphoenolpyruvate in the cytosol. Enolase (EC 4.2.1.11), encoded by eno [WP_010551095_1].
- ADP + H+ + Phosphoenolpyruvate -> ATP + Pyruvate in the cytosol. Pyruvate kinase (EC 2.7.1.40), encoded by pyk [WP_010550670_1] or WP_010551653.1.
- L-Lactate + NAD+ <-> H+ + NADH + Pyruvate in the cytosol. L-lactate dehydrogenase (EC 1.1.1.27), encoded by WP_010550211.1.
- ATP + H2O + Pyruvate -> AMP + 2 H+ + Phosphoenolpyruvate + Phosphate in the cytosol. Phosphoenolpyruvate synthase (EC 2.7.9.2), encoded by WP_010552068.1.
- NAD+ + Dihydrolipolprotein -> H+ + NADH + Lipoylprotein in the cytosol. Glycine-cleavage complex (EC 1.8.1.4), encoded by WP_010551620.1 or (WP_010549412.1 and WP_010549844.1).
- ATP + D-Glucose -> ADP + D-Glucose 6-phosphate + H+ in the cytosol. Hexokinase (D-glucose:ATP) (EC 2.7.1.2), encoded by WP_010550410.1 or DS079_RS14650 [WP_010550593_1].
- D-Glucose 6-phosphate <-> D-Fructose 6-phosphate in the cytosol. Glucose-6-phosphate isomerase (EC 5.3.1.9), encoded by WP_010551445.1.
- ATP + D-Fructose 6-phosphate -> ADP + D-Fructose 1,6-bisphosphate + H+ in the cytosol. Phosphofructokinase (EC 2.7.1.11), encoded by WP_010549625.1 or WP_010550177.1.
- D-Fructose 1,6-bisphosphate <-> Dihydroxyacetone phosphate + Glyceraldehyde 3-phosphate in the cytosol. Fructose-bisphosphate aldolase (EC 4.1.2.13), encoded by fbaA [WP_010549550_1] or WP_010552483.1.
- Dihydroxyacetone phosphate <-> Glyceraldehyde 3-phosphate in the cytosol. Triose-phosphate isomerase (EC 5.3.1.1), encoded by WP_010551494.1 or WP_029360750.1 or WP_029360878.1.
- Glyceraldehyde 3-phosphate + NAD+ + Phosphate <-> 3-Phospho-D-glyceroyl phosphate + H+ + NADH in the cytosol. Glyceraldehyde-3-phosphate dehydrogenase (EC 1.2.1.59), encoded by gap [WP_010551492_1].
- 3-Phospho-D-glycerate + ATP <-> 3-Phospho-D-glyceroyl phosphate + ADP in the cytosol. Phosphoglycerate kinase (EC 2.7.2.3), encoded by WP_029360750.1.
- D-Fructose 1,6-bisphosphate + H2O -> D-Fructose 6-phosphate + Phosphate in the cytosol. Fructose-bisphosphatase (EC 3.1.3.11), encoded by WP_010551069.1 or WP_010551846.1.
- D-Glycerate 2-phosphate <-> 3-Phospho-D-glycerate in the cytosol. Phosphoglycerate mutase (EC 5.4.2.12), encoded by WP_010549436.1 or WP_010549734.1 or WP_010551218.1 or WP_010551335.1 or WP_010551790.1.
- Glycogen -> Branching glycogen in the cytosol. 1,4-alpha-glucan branching enzyme (glycogen -> bglycogen) (EC 2.4.1.18), encoded by WP_010549584.1.
- Branching glycogen -> Glycogen in the cytosol. Glycogen debranching enzyme (bglycogen -> glycogen) (EC 2.4.1.18), encoded by WP_010552376.1.
- Glycogen + Phosphate -> D-Glucose 1-phosphate in the cytosol. Glycogen phosphorylase, encoded by WP_010549584.1 or WP_010551114.1.
- ATP + D-Glucose 1-phosphate + H+ -> ADPglucose + Diphosphate in the cytosol. Glucose-1-phosphate adenylyltransferase (EC 2.7.7.27), encoded by WP_010551561.1 or WP_010552005.1.
- ADPglucose -> ADP + Glycogen + H+ in the cytosol. Glycogen synthase (ADPGlc) (EC 2.4.1.21), no gene assigned.

Genes: WP_010552243.1, WP_029360225.1, eno, fbaA, WP_010552483.1, WP_010551069.1, WP_010551846.1, gap, WP_010551620.1, WP_010549412.1, WP_010549844.1, WP_010549584.1, WP_010551114.1, WP_010552376.1, WP_010551561.1, WP_010552005.1, WP_010550410.1, DS079_RS14650, WP_010550211.1, WP_010549625.1, WP_010550177.1, WP_010551445.1, WP_029360750.1, WP_010549436.1, WP_010549734.1, WP_010551218.1, WP_010551335.1, WP_010551790.1, WP_010552068.1, pyk, WP_010551653.1, WP_010551494.1, WP_029360878.1